Metabolism of xenobiotics by cytochrome P450 in an organism or community that the file does not name
Subsystem of KEGGMatrix (TheMEMOLab/SalmonMicrobialGenomeAtlas_SMGA), a genome-scale metabolic model of an organism or community that the file does not name. It holds 83 reactions.
The model file names no subsystems; reactions are grouped by the subsystem or pathway that their identifiers have in BiGG, VMH, KEGG or MetaCyc, so a group may be only a fragment of its pathway.

- O2 + H+ + NADPH + Naphthalene ⇌ H2O + NADP+ + (1R,2S)-Naphthalene epoxide in the cytosol. Naphthalene, NADPH:oxygen oxidoreductase (RH-hydroxylating or, no gene assigned.
- Reduced glutathione + (1R,2S)-Naphthalene epoxide ⇌ (1R)-Hydroxy-(2R)-glutathionyl-1,2-dihydronaphthalene in the cytosol. RX:glutathione R-transferase, no gene assigned.
- (1R)-Hydroxy-(2R)-glutathionyl-1,2-dihydronaphthalene ⇌ (1R)-Hydroxy-(2R)-N-acetyl-L-cysteinyl-1,2-dihydronaphthalene in the cytosol. rxn04812, no gene assigned.
- (1R,2S)-Naphthalene epoxide ⇌ 1-Naphthol in the cytosol. rxn04816, no gene assigned.
- (1S,2R)-Naphthalene epoxide ⇌ 1-Naphthol in the cytosol. rxn04817, no gene assigned.
- 1-Naphthol ⇌ Naphthalene-1,4-diol in the cytosol. rxn04825, no gene assigned.
- Naphthalene-1,4-diol ⇌ 1,4-Naphthoquinone in the cytosol. rxn04826, no gene assigned.
- (1R,2S)-Naphthalene epoxide ⇌ 2-Naphthol in the cytosol. rxn04818, no gene assigned.
- (1S,2R)-Naphthalene epoxide ⇌ 2-Naphthol in the cytosol. rxn04819, no gene assigned.
- O2 + H+ + NADPH + 2-Naphthol ⇌ H2O + NADP+ + 1,2-Naphthalenediol in the cytosol. beta-Naphthol, NADPH:oxygen oxidoreductase (RH-hydroxylating or, no gene assigned.
- NADP+ + 1,2-Dihydronaphthalene-1,2-diol ⇌ H+ + NADPH + 1,2-Naphthalenediol in the cytosol. 1,2-Dihydronaphthalene-1,2-diol dehydrogenase, no gene assigned.
- 1,2-Naphthalenediol ⇌ 1,2-Naphthoquinone in the cytosol. rxn04824, no gene assigned.
- H2O + (1R,2S)-Naphthalene epoxide ⇌ 1,2-Dihydronaphthalene-1,2-diol in the cytosol. (1R,2S)-naphthalene 1,2-oxide hydrolase, no gene assigned.
- H2O + (1S,2R)-Naphthalene epoxide ⇌ 1,2-Dihydronaphthalene-1,2-diol in the cytosol. (1S,2R)-naphthalene 1,2-oxide hydrolase, no gene assigned.
- O2 + H+ + NADPH + 1,2-Dihydronaphthalene-1,2-diol ⇌ H2O + NADP+ + 1,2-Dihydroxy-3,4-epoxy-1,2,3,4-tetrahydronaphthalene in the cytosol. 1,2-Dihydronaphthalene-1,2-diol, NADPH:oxygen oxidoreductase, no gene assigned.
- O2 + H+ + NADPH + Naphthalene ⇌ H2O + NADP+ + (1S,2R)-Naphthalene epoxide in the cytosol. Naphthalene, NADPH:oxygen oxidoreductase (RH-hydroxylating or, no gene assigned.
- Reduced glutathione + (1S,2R)-Naphthalene epoxide ⇌ (1R)-Glutathionyl-(2R)-hydroxy-1,2-dihydronaphthalene in the cytosol. RX:glutathione R-transferase, no gene assigned.
- (1R)-Glutathionyl-(2R)-hydroxy-1,2-dihydronaphthalene ⇌ (1R)-N-Acetyl-L-cysteinyl-(2R)-hydroxy-1,2-dihydronaphthalene in the cytosol. rxn04813, no gene assigned.
- (1R)-Glutathionyl-(2R)-hydroxy-1,2-dihydronaphthalene ⇌ (1R,2R)-3-[(1,2-Dihydro-2-hydroxy-1-naphthalenyl)thio]-2- oxopropanoic acid in the cytosol. rxn04814, no gene assigned.
- Reduced glutathione + (1S,2R)-Naphthalene epoxide ⇌ (1S)-Hydroxy-(2S)-glutathionyl-1,2-dihydronaphthalene in the cytosol. RX:glutathione R-transferase, no gene assigned.
- (1S)-Hydroxy-(2S)-glutathionyl-1,2-dihydronaphthalene ⇌ (1S)-Hydroxy-(2S)-N-acetyl-L-cysteinyl-1,2-dihydronaphthalene in the cytosol. rxn04815, no gene assigned.
- O2 + H+ + NADPH + 1-Nitronaphthalene ⇌ H2O + NADP+ + 1-Nitronaphthalene-7,8-oxide in the cytosol. 1-Nitronaphthalene, NADPH:oxygen oxidoreductase (RH-hydroxylating or, no gene assigned.
- Reduced glutathione + 1-Nitronaphthalene-7,8-oxide ⇌ 1-Nitro-7-hydroxy-8-glutathionyl-7,8-dihydronaphthalene in the cytosol. 1-Nitronaphthalene-7,8-oxide:glutathione R-transferase, no gene assigned.
- Reduced glutathione + 1-Nitronaphthalene-7,8-oxide ⇌ 1-Nitro-7-glutathionyl-8-hydroxy-7,8-dihydronaphthalene in the cytosol. 1-Nitronaphthalene-7,8-oxide:glutathione R-transferase, no gene assigned.
- O2 + H+ + NADPH + 1-Nitronaphthalene ⇌ H2O + NADP+ + 1-Nitronaphthalene-5,6-oxide in the cytosol. 1-Nitronaphthalene, NADPH:oxygen oxidoreductase (RH-hydroxylating or, no gene assigned.
- Reduced glutathione + 1-Nitronaphthalene-5,6-oxide ⇌ 1-Nitro-5-hydroxy-6-glutathionyl-5,6-dihydronaphthalene in the cytosol. 1-Nitronaphthalene-5,6-oxide:glutathione R-transferase, no gene assigned.
- Reduced glutathione + 1-Nitronaphthalene-5,6-oxide ⇌ 1-Nitro-5-glutathionyl-6-hydroxy-5,6-dihydronaphthalene in the cytosol. 1-Nitronaphthalene-5,6-oxide:glutathione R-transferase, no gene assigned.
- H2O + 1-Nitronaphthalene-5,6-oxide ⇌ 1,2-Dihydro-5-nitro-1,2-naphthalenediol in the cytosol. 1-nitronaphthalene-5,6-oxide hydrolase, no gene assigned.
- 1-Nitronaphthalene ⇌ 1-Nitrosonaphthalene in the cytosol. rxn04835, no gene assigned.
- 1-Nitrosonaphthalene ⇌ 1-Naphthylhydroxylamine in the cytosol. rxn04836, no gene assigned.
- 1-Naphthylhydroxylamine ⇌ 1-Naphthylamine in the cytosol. rxn04837, no gene assigned.
- O2 + H+ + NADPH + Bromobenzene ⇌ H2O + NADP+ + Bromobenzene-3,4-oxide in the cytosol. Bromobenzene, NADPH:oxygen oxidoreductase (RH-hydroxylating or, no gene assigned.
- Reduced glutathione + Bromobenzene-3,4-oxide ⇌ 3,4-Dihydro-3-hydroxy-4-S-glutathionyl bromobenzene in the cytosol. Bromobenzene-3,4-oxide:glutathione R-transferase, no gene assigned.
- H2O + Bromobenzene-3,4-oxide ⇌ Bromobenzene-3,4-dihydrodiol in the cytosol. bromobenzene-3,4-oxide hydrolase, no gene assigned.
- Bromobenzene-3,4-dihydrodiol ⇌ 4-Bromocatechol in the cytosol. rxn04881, no gene assigned.
- 4-Bromophenol-2,3-epoxide ⇌ 4-Bromocatechol in the cytosol. rxn04879, no gene assigned.
- 4-Bromocatechol ⇌ 4-Bromo-1,2-benzoquinone in the cytosol. rxn04880, no gene assigned.
- Bromobenzene-3,4-oxide ⇌ 4-Bromophenol in the cytosol. rxn04876, no gene assigned.
- O2 + H+ + NADPH + 4-Bromophenol ⇌ H2O + NADP+ + 4-Bromophenol-2,3-epoxide in the cytosol. 4-Bromophenol, NADPH:oxygen oxidoreductase (RH-hydroxylating or, no gene assigned.
- O2 + H+ + NADPH + Bromobenzene ⇌ H2O + NADP+ + Bromobenzene-2,3-oxide in the cytosol. Bromobenzene, NADPH:oxygen oxidoreductase (RH-hydroxylating or, no gene assigned.
- Reduced glutathione + Bromobenzene-2,3-oxide ⇌ 2,3-Dihydro-2-S-glutathionyl-3-hydroxy bromobenzene in the cytosol. Bromobenzene-2,3-oxide:glutathione R-transferase, no gene assigned.
- H2O + Bromobenzene-2,3-oxide ⇌ Bromobenzene-2,3-dihydrodiol in the cytosol. bromobenzene-2,3-oxide hydrolase, no gene assigned.
- Bromobenzene-2,3-oxide ⇌ 2-Bromophenol in the cytosol. rxn04877, no gene assigned.
- O2 + H+ + NADPH + Benzpyrene ⇌ H2O + NADP+ + Benzo[a]pyrene-9,10-oxide in the cytosol. Benzpyrene, NADPH:oxygen oxidoreductase (RH-hydroxylating or, no gene assigned.
- Benzo[a]pyrene-9,10-oxide ⇌ 9-Hydroxybenzo[a]pyrene in the cytosol. rxn04889, no gene assigned.
- O2 + H+ + NADPH + 9-Hydroxybenzo[a]pyrene ⇌ H2O + NADP+ + 9-Hydroxybenzo[a]pyrene-4,5-oxide in the cytosol. 9-Hydroxybenzo[a]pyrene, NADPH:oxygen oxidoreductase, no gene assigned.
- O2 + H+ + NADPH + Benzpyrene ⇌ H2O + NADP+ + Benzo[a]pyrene-7,8-oxide in the cytosol. Benzpyrene,NADPH:oxygen oxidoreductase (RH-hydroxylating or, no gene assigned.
- H2O + Benzo[a]pyrene-7,8-oxide ⇌ Benzo[a]pyrene-7,8-diol in the cytosol. benzo[a]pyrene-7,8-oxide hydrolase, no gene assigned.
- Reduced glutathione + Benzo[a]pyrene-7,8-diol ⇌ H2O + 7,8-Dihydro-7-hydroxy-8-S-glutathionyl-benzo[a]pyrene in the cytosol. Benzo[a]pyrene-7,8-diol:glutathione R-transferase, no gene assigned.
- O2 + H+ + NADPH + Benzo[a]pyrene-7,8-diol ⇌ H2O + NADP+ + Benzo[a]pyrene-7,8-dihydrodiol-9,10-oxide in the cytosol. Benzo[a]pyrene-7,8-diol, NADPH:oxygen oxidoreductase, no gene assigned.
- O2 + H+ + NADPH + Benzpyrene ⇌ H2O + NADP+ + Benzo[a]pyrene-4,5-oxide in the cytosol. Benzpyrene,NADPH:oxygen oxidoreductase (RH-hydroxylating or, no gene assigned.
- Reduced glutathione + Benzo[a]pyrene-4,5-oxide ⇌ 4,5-Dihydro-4-hydroxy-5-S-glutathionyl-benzo[a]pyrene in the cytosol. Benzo[a]pyrene-4,5-oxide:glutathione R-transferase, no gene assigned.
- O2 + H+ + NADPH + Vinylidene chloride ⇌ H2O + NADP+ + 2,2-Dichloroacetaldehyde in the cytosol. 1,1-Dichloroethylene, NADPH:oxygen oxidoreductase (RH-hydroxylating, no gene assigned.
- Reduced glutathione + 2,2-Dichloroacetaldehyde ⇌ S-(2,2-Dichloro-1-hydroxy)ethyl glutathione in the cytosol. 2,2-Dichloroacetaldehyde:glutathione R-transferase, no gene assigned.
- H2O + 2,2-Dichloroacetaldehyde ⇌ 2,2-Dichloro-1,1-ethanediol in the cytosol. rxn04898, no gene assigned.
- O2 + H+ + NADPH + Vinylidene chloride ⇌ H2O + NADP+ + 2,2-Dichlorooxirane in the cytosol. 1,1-Dichloroethylene, NADPH:oxygen oxidoreductase (RH-hydroxylating, no gene assigned.
- Reduced glutathione + 2,2-Dichlorooxirane ⇌ Cl- + 2-(S-Glutathionyl)acetyl chloride in the cytosol. 1,1-Dichloroethylene epoxide:glutathione R-transferase, no gene assigned.
- Reduced glutathione + Chloroacetyl chloride ⇌ Cl- + S-(2-Chloroacetyl)glutathione in the cytosol. Chloroacetyl chloride:glutathione R-transferase, no gene assigned.
- Reduced glutathione + 2-(S-Glutathionyl)acetyl chloride ⇌ Cl- + 2-(S-Glutathionyl)acetyl glutathione in the cytosol. 2-(S-Glutathionyl)acetyl chloride:glutathione R-transferase, no gene assigned.
- Reduced glutathione + TCE ⇌ Cl- + DCVG in the cytosol. Trichloroethene:glutathione R-transferase, no gene assigned.
- H2O + 2-(S-Glutathionyl)acetyl glutathione ⇌ Reduced glutathione + 2-S-Glutathionyl acetate in the cytosol. rxn04927, no gene assigned.
- H2O + 2-(S-Glutathionyl)acetyl chloride ⇌ 2-S-Glutathionyl acetate in the cytosol. rxn07183, no gene assigned.
- H+ + Reduced glutathione + 1,2-Dibromoethane ⇌ 2 HBr + Glutathione episulfonium ion in the cytosol. 1,2-Dibromoethane:glutathione R-transferase, no gene assigned.
- O2 + H+ + NADPH + 1,2-Dibromoethane ⇌ H2O + NADP+ + HBr + 2-Bromoacetaldehyde in the cytosol. 1,2-Dibromoethane,NADPH:oxygen oxidoreductase (RH-hydroxylating or, no gene assigned.
- Reduced glutathione + 2-Bromoacetaldehyde ⇌ HBr + S-(Formylmethyl)glutathione in the cytosol. 2-Bromoacetaldehyde:glutathione R-transferase, no gene assigned.
- S-(Formylmethyl)glutathione ⇌ Thiodiacetic acid in the cytosol. rxn04917, no gene assigned.
- S-(Formylmethyl)glutathione ⇌ Thiodiacetic acid sulfoxide in the cytosol. rxn04918, no gene assigned.
- S-(Formylmethyl)glutathione ⇌ S-(2-Hydroxyethyl)glutathione in the cytosol. rxn04923, no gene assigned.
- H2O + Glutathione episulfonium ion ⇌ S-(2-Hydroxyethyl)glutathione in the cytosol. rxn04920, no gene assigned.
- S-(2-Hydroxyethyl)glutathione ⇌ S-(2-Hydroxyethyl)-N-acetyl-L-cysteine in the cytosol. rxn04921, no gene assigned.
- Glutathione episulfonium ion ⇌ S-[2-(N7-Guanyl)ethyl]-N-acetyl-L-cysteine in the cytosol. rxn04922, no gene assigned.
- O2 + H+ + NADPH + Vinylidene chloride ⇌ H2O + NADP+ + Chloroacetyl chloride in the cytosol. 1,1-Dichloroethylene, NADPH:oxygen oxidoreductase (RH-hydroxylating, no gene assigned.
- H2O + Chloroacetyl chloride ⇌ Chloroacetic acid in the cytosol. rxn07182, no gene assigned.
- O2 + H+ + NADPH + TCE ⇌ H2O + NADP+ + TCE epoxide in the cytosol. Trichloroethene, NADPH:oxygen oxidoreductase (RH-hydroxylating or, no gene assigned.
- TCE epoxide ⇌ Dichloroacetyl chloride in the cytosol. rxn04905, no gene assigned.
- Dichloroacetyl chloride ⇌ Dichloroacetate in the cytosol. rxn04906, no gene assigned.
- Trichloroacetate ⇌ Dichloroacetate in the cytosol. rxn04926, no gene assigned.
- O2 + H+ + NADPH + TCE ⇌ H2O + NADP+ + Chloral in the cytosol. Trichloroethene, NADPH:oxygen oxidoreductase (RH-hydroxylating or, no gene assigned.
- H2O + Chloral ⇌ Chloral hydrate in the cytosol. rxn04904, no gene assigned.
- NAD+ + Chloral hydrate ⇌ H+ + NADH + Trichloroacetate in the cytosol. Chloral:NAD(P)+ oxidoreductase, no gene assigned.
- O2 + H+ + NADPH + Trichloroethanol ⇌ H2O + NADP+ + Trichloroacetate in the cytosol. Trichloroethanol, NADPH:oxygen oxidoreductase (RH-hydroxylating or, no gene assigned.
- H+ + NADH + Chloral hydrate ⇌ H2O + NAD+ + Trichloroethanol in the cytosol. Trichloroethanol:NAD+ oxidoreductase, no gene assigned.
- UDP-D-glucuronate + Trichloroethanol ⇌ UDP C9H11N2O12P2 + Urochloralic acid in the cytosol. UDP-glucuronate beta-D-glucuronosyltransferase, no gene assigned.